Cardiolipin Biosynthesis CL(16:0/18:0/20:0/20:4(5Z,8Z,11Z,14Z)) (SMP0098440, PW099463)

Organism: Drosophila melanogaster
Category: Metabolic

Steps
1. NADH + Dihydroxyacetone phosphate + Hydrogen Ion => NAD + Glycerol 3-phosphate; catalyst: Glycerol-3-phosphate dehydrogenase [NAD(+)], cytoplasmic (Gpdh)
2. Palmityl-CoA + Glycerol 3-phosphate => Coenzyme A + LPA(16:0/0:0); catalyst: BcDNA.GH07066 (mino)
3. Stearoyl-CoA + LPA(16:0/0:0) => Coenzyme A + PA(16:0/18:0); catalyst: 1-acyl-sn-glycerol-3-phosphate acyltransferase (Agpat1)
4. Transport: PA(16:0/18:0) [Mitochondrial Outer Membrane] => PA(16:0/18:0) [Mitochondrial Inner Membrane]
5. Cytidine triphosphate + PA(16:0/18:0) => CDP-DG(16:0/18:0) + Pyrophosphate; catalyst: Phosphatidate cytidylyltransferase (CdsA-RA); EC 2.7.7.41
6. CDP-DG(16:0/18:0) + Glycerol 3-phosphate => Cytidine monophosphate + PGP(16:0/18:0); catalyst: CDP-diacylglycerol--glycerol-3-phosphate 3-phosphatidyltransferase (PL D); EC 2.7.8.5
7. Water + PGP(16:0/18:0) => PG(16:0/18:0) + Phosphate; catalyst: Phosphatidylglycerophosphatase and protein-tyrosine phosphatase 1 (PTPMT1)
8. PG(16:0/18:0) + CDP-DG(20:0/20:4(5Z,8Z,11Z,14Z)) => Cytidine monophosphate + CL(16:0/18:0/20:0/20:4(5Z,8Z,11Z,14Z)); catalyst: Probable cardiolipin synthase (CMP-forming) (CLS)

Linked pathways
Glycolysis via Dihydroxyacetone phosphate

Proteins
Phosphatidate cytidylyltransferase (CdsA-RA, B6IDT4); BcDNA.GH07066 (mino, Q9Y137); 1-acyl-sn-glycerol-3-phosphate acyltransferase (Agpat1, Q9VYJ4); Glycerol-3-phosphate dehydrogenase [NAD(+)], cytoplasmic (Gpdh, Q9VML0); CDP-diacylglycerol--glycerol-3-phosphate 3-phosphatidyltransferase (PL D, Q9VE36); Phosphatidylglycerophosphatase and protein-tyrosine phosphatase 1 (PTPMT1, Q9VCI6); Probable cardiolipin synthase (CMP-forming) (CLS, Q9VBN4)

Metabolites
CDP-DG(16:0/18:0); CDP-DG(20:0/20:4(5Z,8Z,11Z,14Z)); CL(16:0/18:0/20:0/20:4(5Z,8Z,11Z,14Z)); Coenzyme A; Cytidine monophosphate; Cytidine triphosphate; Dihydroxyacetone phosphate; Glycerol 3-phosphate; Hydrogen Ion; LPA(16:0/0:0); NAD; NADH; PA(16:0/18:0); PG(16:0/18:0); PGP(16:0/18:0); Palmityl-CoA; Phosphate; Pyrophosphate; Stearoyl-CoA; Water

Summary
Cardiolipin (CL) is an important component of the inner mitochondrial membrane where it constitutes about 20% of the total lipid composition. It is essential for the optimal function of numerous enzymes that are involved in mitochondrial energy metabolism (Wikipedia). Cardiolipin biosynthesis occurs mainly in the mitochondria, but there also exists an alternative synthesis route for CDP-diacylglycerol that takes place in the endoplasmic reticulum. This second route may supplement this pathway. All membrane-localized enzymes are coloured dark green in the image. First, dihydroxyacetone phosphate (or glycerone phosphate) from glycolysis is used by the cytosolic enzyme glycerol-3-phosphate dehydrogenase [NAD(+)] to synthesize sn-glycerol 3-phosphate. Second, the mitochondrial outer membrane enzyme glycerol-3-phosphate acyltransferase esterifies an acyl-group to the sn-1 position of sn-glycerol 3-phosphate to form 1-acyl-sn-glycerol 3-phosphate (lysophosphatidic acid or LPA). Third, the enzyme 1-acyl-sn-glycerol-3-phosphate acyltransferase converts LPA into phosphatidic acid (PA or 1,2-diacyl-sn-glycerol 3-phosphate) by esterifying an acyl-group to the sn-2 position of the glycerol backbone. PA is then transferred to the inner mitochondrial membrane to continue cardiolipin synthesis. Fourth, magnesium-dependent phosphatidate cytidylyltransferase catalyzes the conversion of PA into CDP-diacylglycerol. Fifth, CDP-diacylglycerol--glycerol-3-phosphate 3-phosphatidyltransferase synthesizes phosphatidylglycerophosphate (PGP). Sixth, phosphatidylglycerophosphatase and protein-tyrosine phosphatase dephosphorylates PGP to form phosphatidylglycerol (PG). Last, cardiolipin synthase catalyzes the synthesis of cardiolipin by transferring a phosphatidyl group from a second CDP-diacylglycerol to PG. It requires a divalent metal cation cofactor.